AGORA2 Salmonella enterica subsp enterica serovar Newport str Shandong 3: Unassigned
Organism: Salmonella enterica subsp enterica serovar Newport str Shandong 3
6 reactions and 17 genes.

- H+ + Oxaloacetate -> CO2 + Pyruvate in the cytosol. Oxaloacetate Decarboxylase (EC 1.1.1.38, 1.1.1.40, 4.1.1.-, 4.1.1.3), encoded by (G207_RS46005 or G207_RS41185 or G207_RS30275) or (G207_RS30270 or G207_RS41180) or G207_RS30265. KEGG R00219; MetaNetX MNXR102097.
- ATP + H+ + Propionate -> Propinol adenylate + Diphosphate in the cytosol. Propanoate:CoA ligase (AMP-forming) irreversible, encoded by G207_RS34230 or WP_000083877.1.
- Propinol adenylate + CoA <-> AMP + H+ + Propanoyl-CoA in the cytosol. Propinol Adenylate:Coa Ligase (AMP-Forming) Ec:6.2.1.17 Ec:6.2.1.1, encoded by G207_RS34230 or WP_000083877.1. MetaNetX MNXR5630.
- ATP + D-glycerate -> 3-Phospho-D-glycerate + ADP + H+ in the cytosol. ATP:(R)-Glycerate 3-Phosphotransferase Ec:2.7.1.31, encoded by (WP_000706331.1 or G207_RS40845 or WP_000706477.1 or G207_RS38910 or G207_RS31845 or WP_000706367.1) or (G207_RS38640 or G207_RS27115). MetaNetX MNXR2756.
- Isocitrate + NADP+ <-> oxalatosuccinate(3-) + H+ + NADPH in the cytosol. Isocitrate:NADP+ Oxidoreductase (Decarboxylating) Ec:1.1.1.42, encoded by G207_RS28140. KEGG R01899; MetaNetX MNXR105340.
- oxalatosuccinate(3-) + H+ -> 2-Oxoglutarate + CO2 in the cytosol. Oxalosuccinate:NADP+ Oxidoreductase (Decarboxylating) Ec:1.1.1.42, encoded by G207_RS28140. KEGG R00268; MetaNetX MNXR105305.